A KEGG organism pathway
Organism: Mycolicibacterium austroafricanum (Prokaryotes > Bacteria > Actinomycetota > Mycolicibacterium)
Projected from a reference pathway through KEGG orthologs, so not all of it need apply to this organism.
Only part of this genome's gene assignments is listed here. (part 2 of 2)

## Further reactions
- Ultra-long-chain mono-unsaturated trans-2-enoyl-[acyl-carrier protein] <=> Ultra-long-chain mono-unsaturated acyl-[acyl-carrier protein]. Ultra-long-chain mono-unsaturated acyl-[acyl-carrier protein] + NAD+ <=> Ultra-long-chain mono-unsaturated trans-2-enoyl-[acyl-carrier protein] + NADH + H+ (R13269, EC 1.3.1.118). Catalysed by meromycolic acid enoyl-[acyl-carrier protein] reductase: fabI (JN090_12885).
- Ultra-long-chain di-unsaturated (3R)-3-hydroxyacyl-[acyl-carrier protein] <=> Ultra-long-chain di-unsaturated trans-2-enoyl-[acyl-carrier protein]. Ultra-long-chain di-unsaturated (3R)-3-hydroxyacyl-[acyl-carrier protein] <=> Ultra-long-chain di-unsaturated trans-2-enoyl-[acyl-carrier protein] + H2O (R13272, EC 4.2.1.-). Catalysed by meromycolic acid (3R)-3-hydroxyacyl-[acyl-carrier protein] dehydratase HadB: hadB; meromycolic acid (3R)-3-hydroxyacyl-[acyl-carrier protein] dehydratase HadC: hadC (JN090_04900).
- Ultra-long-chain di-unsaturated trans-2-enoyl-[acyl-carrier protein] <=> Ultra-long-chain di-unsaturated acyl-[acyl-carrier protein]. Ultra-long-chain di-unsaturated acyl-[acyl-carrier protein] + NAD+ <=> Ultra-long-chain di-unsaturated trans-2-enoyl-[acyl-carrier protein] + NADH + H+ (R13273, EC 1.3.1.118). Catalysed by meromycolic acid enoyl-[acyl-carrier protein] reductase: fabI.
- Acetaldehyde <=> Acetate. Acetaldehyde + NAD+ + H2O <=> Acetate + NADH + H+ (R00710, EC 1.2.1.3). Catalysed by aldehyde dehydrogenase (NAD+): JN090_00535, JN090_09010, JN090_10155, JN090_13600, JN090_18745, JN090_20260, JN090_24565, JN090_25620, JN090_26075.
- Acetate <=> Acetyl-CoA. ATP + Acetate + CoA <=> AMP + Diphosphate + Acetyl-CoA (R00235, EC 6.2.1.1). Catalysed by acetyl-CoA synthetase: acsA (JN090_05780), JN090_06730, acs (JN090_27110).
- Propanoyl-CoA + Acetyl-CoA <=> 2-Methylacetoacetyl-CoA. Propanoyl-CoA + Acetyl-CoA <=> CoA + 2-Methylacetoacetyl-CoA (R00927, EC 2.3.1.16). Catalysed by acetyl-CoA acyltransferase: JN090_20515, JN090_26375.
- Acetaldehyde <=> Acetate. Acetaldehyde + NADP+ + H2O <=> Acetate + NADPH + H+ (R00711, EC 1.2.1.-). Catalysed by aldehyde dehydrogenase: JN090_06025.
- Malonyl-CoA <=> Dodecanoyl-[acyl-carrier protein]. Malonyl-CoA + Acetyl-CoA <=> Dodecanoyl-[acyl-carrier protein] (R11671). Catalysed by 3-oxoacyl-[acyl-carrier protein] reductase: JN090_20625, fabG (JN090_27805); [acyl-carrier-protein] S-malonyltransferase: JN090_04995.
- Pyruvate <=> Phosphoenolpyruvate. ATP + Pyruvate + H2O <=> AMP + Phosphoenolpyruvate + Orthophosphate (R00199, EC 2.7.9.2). Catalysed by pyruvate, water dikinase: ppsA (JN090_20005).
- Pyruvate <=> Phosphoenolpyruvate. ATP + Pyruvate <=> ADP + Phosphoenolpyruvate (R00200, EC 2.7.1.40). Catalysed by pyruvate kinase: JN090_02050, pyk (JN090_13250).
- Pyruvate <=> Acetyl-CoA. Pyruvate + CoA + NAD+ <=> Acetyl-CoA + CO2 + NADH + H+ (R00209, EC 1.2.1.104). Catalysed by pyruvate dehydrogenase E1 component subunit alpha: pdhA (JN090_05785); pyruvate dehydrogenase E1 component: aceE (JN090_19060); dihydrolipoyl dehydrogenase: lpdA; pyruvate dehydrogenase E2 component (dihydrolipoyllysine-residue acetyltransferase): JN090_05795, sucB (JN090_17860).
- Pyruvate <=> Acetyl-CoA. 2 Reduced ferredoxin + Acetyl-CoA + CO2 + 2 H+ <=> 2 Oxidized ferredoxin + Pyruvate + CoA (R01196, EC 1.2.7.1, 1.2.7.11). Catalysed by 2-oxoglutarate/2-oxoacid ferredoxin oxidoreductase subunit alpha: JN090_16675; 2-oxoglutarate/2-oxoacid ferredoxin oxidoreductase subunit beta: JN090_16680; pyruvate-ferredoxin/flavodoxin oxidoreductase: nifJ (JN090_20020).
- Oxaloacetate <=> Phosphoenolpyruvate. GTP + Oxaloacetate <=> GDP + Phosphoenolpyruvate + CO2 (R00431, EC 4.1.1.32). Catalysed by phosphoenolpyruvate carboxykinase (GTP): JN090_18935.
- Oxaloacetate <=> Phosphoenolpyruvate. ITP + Oxaloacetate <=> IDP + Phosphoenolpyruvate + CO2 (R00726, EC 4.1.1.32). Catalysed by phosphoenolpyruvate carboxykinase (GTP): JN090_18935.
- Sinapyl alcohol <=> Syringyl lignin (R03919, EC 1.11.1.21). Catalysed by catalase-peroxidase: katG (JN090_14205), katG (JN090_15320).
- Coniferyl alcohol <=> Guaiacyl lignin (R02596, EC 1.11.1.21). Catalysed by catalase-peroxidase: katG.
- 4-Coumaryl alcohol <=> p-Hydroxyphenyl lignin (R04007, EC 1.11.1.21). Catalysed by catalase-peroxidase: katG.
- all-trans-Neurosporene <=> beta-Zeacarotene (R04801, EC 5.5.1.19). Catalysed by lycopene beta-cyclase: JN090_29575.
- Dimethylallyl diphosphate <=> tRNA containing 6-isopentenyladenosine. Dimethylallyl diphosphate + tRNA adenine <=> Diphosphate + tRNA containing 6-isopentenyladenosine (R01122, EC 2.5.1.75). Catalysed by tRNA dimethylallyltransferase: miaA (JN090_11285).
- Menaquinone <=> Menaquinol. Menaquinone + H+ + NADH <=> Menaquinol + NAD+ (R02964, EC 1.6.5.2). Catalysed by NAD(P)H dehydrogenase (quinone): wrbA (JN090_09580).
- Phylloquinol <=> Phylloquinone. Phylloquinone + NADH + H+ <=> Phylloquinol + NAD+ (R03816, EC 1.6.5.2). Catalysed by NAD(P)H dehydrogenase (quinone): wrbA.
- 2-Oxoglutarate <=> Succinyl-CoA. 2 Reduced ferredoxin + Succinyl-CoA + CO2 + 2 H+ <=> 2 Oxidized ferredoxin + 2-Oxoglutarate + CoA (R01197, EC 1.2.7.11, 1.2.7.3). Catalysed by 2-oxoglutarate/2-oxoacid ferredoxin oxidoreductase subunit alpha: JN090_16675; 2-oxoglutarate/2-oxoacid ferredoxin oxidoreductase subunit beta: JN090_16680.
- 2-Oxoglutarate <=> Succinyl-CoA. 2-Oxoglutarate + CoA + NAD+ <=> Succinyl-CoA + CO2 + NADH + H+ (R08549, EC 1.2.1.105). Catalysed by dihydrolipoyl dehydrogenase: lpdA; multifunctional 2-oxoglutarate metabolism enzyme: JN090_21695.
- L-Glutamate <=> 2-Oxoglutarate. 2 L-Glutamate + NADP+ <=> L-Glutamine + 2-Oxoglutarate + NADPH + H+ (R00114, EC 1.4.1.13). Catalysed by glutamate synthase (NADPH) large chain: gltB (JN090_13240), gltB (JN090_28495).
- L-Glutamate <=> N-Acetyl-L-glutamate. Acetyl-CoA + L-Glutamate <=> CoA + N-Acetyl-L-glutamate (R00259, EC 2.3.1.1). Catalysed by glutamate N-acetyltransferase / amino-acid N-acetyltransferase: argJ (JN090_15715).
- N-Acetyl-L-glutamate <=> N-Acetyl-L-glutamate 5-phosphate. ATP + N-Acetyl-L-glutamate <=> ADP + N-Acetyl-L-glutamate 5-phosphate (R02649, EC 2.7.2.8). Catalysed by acetylglutamate kinase: argB (JN090_15710).
- L-Glutamate + L-Aspartate 4-semialdehyde <=> 2-Oxoglutarate + L-2,4-Diaminobutanoate (R06977, EC 2.6.1.76). Catalysed by diaminobutyrate-2-oxoglutarate transaminase: ectB (JN090_26445).
- Uroporphyrinogen I <=> Coproporphyrinogen I. Uroporphyrinogen I <=> Coproporphyrinogen I + 4 CO2 (R04972, EC 4.1.1.37). Catalysed by uroporphyrinogen decarboxylase: hemE.
- 3-Phospho-D-glycerate <=> 3-Phospho-D-glyceroyl phosphate. ATP + 3-Phospho-D-glycerate <=> ADP + 3-Phospho-D-glyceroyl phosphate (R01512, EC 2.7.2.3). Catalysed by phosphoglycerate kinase: JN090_12640.
- L-Serine <=> O-Phospho-L-serine. O-Phospho-L-serine + H2O <=> L-Serine + Orthophosphate (R00582, EC 3.1.3.3). Catalysed by phosphoserine phosphatase: serB (JN090_09360).
- L-Cystathionine <=> L-Cysteine. L-Cystathionine + H2O <=> L-Cysteine + Ammonia + 2-Oxobutanoate (R01001, EC 4.4.1.1). Catalysed by cystathionine gamma-lyase: JN090_09670.
- L-Cystathionine <=> L-Homocysteine. L-Cystathionine + H2O <=> L-Homocysteine + Ammonia + Pyruvate (R01286, EC 4.4.1.13). Catalysed by cysteine-S-conjugate beta-lyase: JN090_04560.
- L-Homocysteine <=> L-Methionine. 5-Methyltetrahydrofolate + L-Homocysteine <=> Tetrahydrofolate + L-Methionine (R00946, EC 2.1.1.13). Catalysed by 5-methyltetrahydrofolate--homocysteine methyltransferase: metH (JN090_16585).
- 2-(2'-Methylthio)ethylmalic acid <=> 3-(2'-Methylthio)ethylmalic acid (R08620, EC 4.2.1.170). Catalysed by 3-isopropylmalate/(R)-2-methylmalate dehydratase large subunit: leuC.
- 2-Phospho-D-glycerate <=> Phosphoenolpyruvate. 2-Phospho-D-glycerate <=> Phosphoenolpyruvate + H2O (R00658, EC 4.2.1.11). Catalysed by enolase 1/2/3: eno (JN090_23260).
- 2-Phospho-D-glycerate <=> 3-Phospho-D-glycerate (R01518, EC 5.4.2.11). Catalysed by 2,3-bisphosphoglycerate-dependent phosphoglycerate mutase: JN090_02990.
- Ammonia <=> L-Glutamine. L-Glutamine + H2O <=> L-Glutamate + Ammonia (R00256, EC 3.5.1.2, 6.3.5.5). Catalysed by carbamoyl-phosphate synthase large subunit: carB; carbamoyl-phosphate synthase small subunit: carA; phosphoribosylformylglycinamidine synthase subunit PurQ / glutaminase: purQ (JN090_25470).
- Links D-Glyceraldehyde and D-Glycerate. D-Glyceraldehyde + NAD+ + H2O <=> D-Glycerate + NADH + H+ (R01752, EC 1.2.1.3). Catalysed by aldehyde dehydrogenase (NAD+): JN090_00535, JN090_09010, JN090_10155, JN090_13600, JN090_18745, JN090_20260, JN090_24565, JN090_25620, JN090_26075.
- Links Triacylglycerol and 1,2-Diacyl-sn-glycerol. Triacylglycerol + H2O <=> 1,2-Diacyl-sn-glycerol + Fatty acid (R02250, EC 3.1.1.3). Catalysed by triacylglycerol lipase: JN090_07645.
- CDP-diacylglycerol <=> Phosphatidylserine. CDP-diacylglycerol + L-Serine <=> CMP + Phosphatidylserine (R01800, EC 2.7.8.8). Catalysed by CDP-diacylglycerol---serine O-phosphatidyltransferase: pssA (JN090_02590).
- ADP <=> ATP. ATP + NDP <=> ADP + Nucleoside triphosphate (R00331, EC 2.7.4.6). Catalysed by nucleoside-diphosphate kinase: ndk (JN090_16760).
- L-Ornithine <=> L-Glutamate 5-semialdehyde. L-Ornithine + 2-Oxoglutarate <=> L-Glutamate 5-semialdehyde + L-Glutamate (R00667, EC 2.6.1.13). Catalysed by ornithine--oxo-acid transaminase: rocD (JN090_05180).
- D-Ribulose 5-phosphate <=> D-Xylulose 5-phosphate (R01529, EC 5.1.3.1). Catalysed by ribulose-phosphate 3-epimerase: rpe (JN090_12495).
- D-Fructose 6-phosphate <=> D-Fructose 1,6-bisphosphate. ATP + D-Fructose 6-phosphate <=> ADP + D-Fructose 1,6-bisphosphate (R00756, EC 2.7.1.11). Catalysed by 6-phosphofructokinase 2: JN090_05715, JN090_20000; ATP-dependent phosphofructokinase / diphosphate-dependent phosphofructokinase: JN090_09530.
- D-Fructose 1,6-bisphosphate <=> Glycerone phosphate + D-Glyceraldehyde 3-phosphate (R01068, EC 4.1.2.13). Catalysed by fructose-bisphosphate aldolase, class I: JN090_15915; fructose-bisphosphate aldolase, class II: fbaA (JN090_02195).
- D-Glyceraldehyde 3-phosphate <=> Glycerone phosphate (R01015, EC 5.3.1.1). Catalysed by triosephosphate isomerase (TIM): JN090_12645.
- D-Glyceraldehyde 3-phosphate <=> 3-Phospho-D-glyceroyl phosphate. D-Glyceraldehyde 3-phosphate + Orthophosphate + NAD+ <=> 3-Phospho-D-glyceroyl phosphate + NADH + H+ (R01061, EC 1.2.1.12). Catalysed by glyceraldehyde 3-phosphate dehydrogenase (phosphorylating): gap (JN090_12635).
- D-Glyceraldehyde 3-phosphate + Sedoheptulose 7-phosphate <=> D-Erythrose 4-phosphate + D-Fructose 6-phosphate. Sedoheptulose 7-phosphate + D-Glyceraldehyde 3-phosphate <=> D-Erythrose 4-phosphate + D-Fructose 6-phosphate (R08575, EC 2.2.1.2). Catalysed by transaldolase: tal (JN090_12715).
- D-Fructose 6-phosphate <=> D-Fructose 1,6-bisphosphate. D-Fructose 1,6-bisphosphate + H2O <=> D-Fructose 6-phosphate + Orthophosphate (R00762, EC 3.1.3.11). Catalysed by fructose-1,6-bisphosphatase II: glpX (JN090_22580); fructose-bisphosphatase: JN090_07840.
- D-Fructose 6-phosphate <=> D-Fructose 1,6-bisphosphate. Diphosphate + D-Fructose 6-phosphate <=> Orthophosphate + D-Fructose 1,6-bisphosphate (R00764, EC 2.7.1.90). Catalysed by ATP-dependent phosphofructokinase / diphosphate-dependent phosphofructokinase: JN090_09530.
- 2-Oxoadipate <=> Glutaryl-CoA. 2-Oxoadipate + CoA + NAD+ <=> Glutaryl-CoA + CO2 + NADH + H+ (R01933, EC 1.2.1.-). Catalysed by dihydrolipoyl dehydrogenase: lpdA.
- Glutaryl-CoA <=> Crotonoyl-CoA. Glutaryl-CoA + Electron-transferring flavoprotein <=> Crotonoyl-CoA + Reduced electron-transferring flavoprotein + CO2 (R02488, EC 1.3.8.6). Catalysed by glutaryl-CoA dehydrogenase: JN090_22690.
- Indole <=> L-Tryptophan. L-Serine + Indole <=> L-Tryptophan + H2O (R00674, EC 4.2.1.20). Catalysed by tryptophan synthase beta chain: JN090_13815.
- L-Arginine <=> L-Citrulline. L-Arginine + H2O <=> L-Citrulline + Ammonia (R00552, EC 3.5.3.6). Catalysed by arginine deiminase: arcA (JN090_23460).
- Isocitrate <=> Oxalosuccinate. Isocitrate + NADP+ <=> Oxalosuccinate + NADPH + H+ (R01899, EC 1.1.1.42). Catalysed by isocitrate dehydrogenase: JN090_15345.
- Oxalosuccinate <=> 2-Oxoglutarate. Oxalosuccinate <=> 2-Oxoglutarate + CO2 (R00268, EC 1.1.1.42). Catalysed by isocitrate dehydrogenase: JN090_15345.
- (S)-Malate <=> Oxaloacetate. (S)-Malate + Quinone <=> Oxaloacetate + Hydroquinone (R00361, EC 1.1.5.4). Catalysed by malate dehydrogenase (quinone): mqo (JN090_10615).
- (S)-Malate <=> Fumarate. (S)-Malate <=> Fumarate + H2O (R01082, EC 4.2.1.2). Catalysed by fumarate hydratase, class II: JN090_22585.
- D-Glucose 1-phosphate <=> alpha-D-Glucose 6-phosphate (R00959, EC 5.4.2.2). Catalysed by phosphoglucomutase: JN090_08700.
- alpha-D-Glucose 6-phosphate <=> beta-D-Glucose 6-phosphate (R02739, EC 5.3.1.9). Catalysed by glucose-6-phosphate isomerase: pgi (JN090_24155).
- D-Glucono-1,5-lactone 6-phosphate <=> 6-Phospho-D-gluconate. D-Glucono-1,5-lactone 6-phosphate + H2O <=> 6-Phospho-D-gluconate (R02035, EC 3.1.1.31). Catalysed by 6-phosphogluconolactonase: pgl (JN090_12700).
- 6-Phospho-D-gluconate <=> D-Ribulose 5-phosphate. 6-Phospho-D-gluconate + NADP+ <=> D-Ribulose 5-phosphate + CO2 + NADPH + H+ (R01528, EC 1.1.1.44). Catalysed by 6-phosphogluconate dehydrogenase: gndA (JN090_14730), gnd (JN090_29905).
- 6-Phospho-D-gluconate <=> D-Ribulose 5-phosphate. 6-Phospho-D-gluconate + NAD+ <=> D-Ribulose 5-phosphate + CO2 + NADH + H+ (R10221, EC 1.1.1.343). Catalysed by 6-phosphogluconate dehydrogenase: gndA, gnd.
- alpha-D-Glucose 6-phosphate <=> beta-D-Fructose 6-phosphate (R02740, EC 5.3.1.9). Catalysed by glucose-6-phosphate isomerase: pgi.
- alpha-D-Glucose 6-phosphate <=> D-Fructose 6-phosphate (R13199, EC 5.3.1.9). Catalysed by glucose-6-phosphate isomerase: pgi.
- D-Glucose 1-phosphate <=> D-Glucose 6-phosphate (R08639, EC 5.4.2.2). Catalysed by phosphoglucomutase: JN090_08700.
- D-Glucose 6-phosphate <=> D-Glucose. ATP + D-Glucose <=> ADP + D-Glucose 6-phosphate (R00299, EC 2.7.1.2). Catalysed by glucokinase: JN090_05000.
- D-Glucose 6-phosphate <=> D-Fructose 6-phosphate (R00771, EC 5.3.1.9). Catalysed by glucose-6-phosphate isomerase: pgi.
- myo-Inositol <=> 2,4,6/3,5-Pentahydroxycyclohexanone. myo-Inositol + NAD+ <=> 2,4,6/3,5-Pentahydroxycyclohexanone + NADH + H+ (R01183, EC 1.1.1.18). Catalysed by myo-inositol 2-dehydrogenase / D-chiro-inositol 1-dehydrogenase: JN090_19575.
- Starch <=> D-Glucose 1-phosphate. Starch + Orthophosphate <=> Amylose + D-Glucose 1-phosphate (R02111, EC 2.4.1.1). Catalysed by glycogen phosphorylase: glgP (JN090_20995); 4-alpha-glucanotransferase: malQ (JN090_15160).
- Succinate <=> Succinyl-CoA. ATP + Succinate + CoA <=> ADP + Orthophosphate + Succinyl-CoA (R00405, EC 6.2.1.5). Catalysed by succinyl-CoA synthetase alpha subunit: sucD (JN090_24115); succinyl-CoA synthetase beta subunit: sucC (JN090_24120).
- Succinate <=> Fumarate. Quinone + Succinate <=> Hydroquinone + Fumarate (R02164, EC 1.3.5.1). Catalysed by succinate dehydrogenase flavoprotein subunit: JN090_06850, JN090_18515; succinate dehydrogenase iron-sulfur subunit: JN090_06845, JN090_18520; succinate dehydrogenase cytochrome b subunit: sdhC (JN090_06860); succinate dehydrogenase membrane anchor subunit: JN090_06855.
- beta-Citronellol <=> (R)-(+)-Citronellal. beta-Citronellol + NAD+ <=> (R)-(+)-Citronellal + NADH + H+ (R10125, EC 1.1.1.-). Catalysed by citronellol/citronellal dehydrogenase: JN090_07780.
- Penicillin <=> Penicilloic acid. Penicillin + H2O <=> Penicilloic acid (R06363, EC 3.5.2.6). Catalysed by beta-lactamase class A: bla (JN090_10875).
- IMP <=> 1-(5'-Phosphoribosyl)-5-formamido-4-imidazolecarboxamide. IMP + H2O <=> 1-(5'-Phosphoribosyl)-5-formamido-4-imidazolecarboxamide (R01127, EC 3.5.4.10). Catalysed by phosphoribosylaminoimidazolecarboxamide formyltransferase / IMP cyclohydrolase: purH (JN090_24055).
- Xanthosine 5'-phosphate <=> Xanthine. Xanthosine 5'-phosphate + Diphosphate <=> Xanthine + 5-Phospho-alpha-D-ribose 1-diphosphate (R02142, EC 2.4.2.8). Catalysed by hypoxanthine phosphoribosyltransferase: hpt (JN090_26935).
- Xanthosine <=> Xanthine. Xanthosine + Orthophosphate <=> Xanthine + alpha-D-Ribose 1-phosphate (R02297, EC 2.4.2.1). Catalysed by purine-nucleoside phosphorylase: JN090_06960.
- Sulfate <=> Adenylyl sulfate. ATP + Sulfate <=> Diphosphate + Adenylyl sulfate (R00529, EC 2.7.7.4). Catalysed by bifunctional enzyme CysN/CysC: cysN (JN090_21410); sulfate adenylyltransferase subunit 2: cysD (JN090_21415).
- L-Asparagine <=> L-Aspartate. ATP + L-Aspartate + L-Glutamine + H2O <=> AMP + Diphosphate + L-Asparagine + L-Glutamate (R00578, EC 6.3.5.4). Catalysed by asparagine synthase (glutamine-hydrolysing): asnB (JN090_17790).
- (S)-Lactate <=> Pyruvate. (S)-Lactate + NAD+ <=> Pyruvate + NADH + H+ (R00703, EC 1.1.1.27). Catalysed by L-lactate dehydrogenase: JN090_01710.
- Ethanol <=> Acetaldehyde. Ethanol + NADP+ <=> Acetaldehyde + NADPH + H+ (R00746, EC 1.1.1.2). Catalysed by alcohol dehydrogenase (NADP+): JN090_09345.
- Ethanol <=> Acetaldehyde. Ethanol + NAD+ <=> Acetaldehyde + NADH + H+ (R00754, EC 1.1.1.1). Catalysed by alcohol dehydrogenase: JN090_02190; S-(hydroxymethyl)glutathione dehydrogenase / alcohol dehydrogenase: JN090_25655; acetaldehyde dehydrogenase / alcohol dehydrogenase: adhE (JN090_01730); alcohol dehydrogenase, propanol-preferring: adhP (JN090_06030), JN090_14645, JN090_27240.
- Butanoyl-CoA <=> Crotonoyl-CoA. Butanoyl-CoA + FAD <=> FADH2 + Crotonoyl-CoA (R01175, EC 1.3.3.6). Catalysed by acyl-CoA oxidase: JN090_19325.
- alpha-D-Glucose <=> beta-D-Glucose (R01602, EC 5.1.3.3). Catalysed by aldose 1-epimerase: JN090_02080, JN090_10035.
- beta-D-Glucose <=> beta-D-Glucose 6-phosphate. ATP + beta-D-Glucose <=> ADP + beta-D-Glucose 6-phosphate (R01600, EC 2.7.1.2). Catalysed by glucokinase: JN090_05000.
- beta-D-Glucose <=> beta-D-Glucose 6-phosphate. Polyphosphate + beta-D-Glucose <=> Polyphosphate + beta-D-Glucose 6-phosphate (R02187, EC 2.7.1.63). Catalysed by polyphosphate glucokinase: JN090_11425.
- alpha-D-Glucose <=> alpha-D-Glucose 6-phosphate. ATP + alpha-D-Glucose <=> ADP + alpha-D-Glucose 6-phosphate (R01786, EC 2.7.1.2). Catalysed by glucokinase: JN090_05000.
- alpha-D-Glucose <=> alpha-D-Glucose 6-phosphate. Polyphosphate + alpha-D-Glucose <=> Polyphosphate + alpha-D-Glucose 6-phosphate (R02189, EC 2.7.1.63). Catalysed by polyphosphate glucokinase: JN090_11425.
- (S)-3-Hydroxybutanoyl-CoA <=> Crotonoyl-CoA. (S)-3-Hydroxybutanoyl-CoA <=> Crotonoyl-CoA + H2O (R03026, EC 4.2.1.17). Catalysed by enoyl-CoA hydratase: JN090_22740.
- 5-Phosphoribosylamine <=> 5'-Phosphoribosylglycinamide. ATP + 5-Phosphoribosylamine + Glycine <=> ADP + Orthophosphate + 5'-Phosphoribosylglycinamide (R04144, EC 6.3.4.13). Catalysed by phosphoribosylamine---glycine ligase: purD (JN090_25585).
- 5'-Phosphoribosyl-N-formylglycinamide <=> 2-(Formamido)-N1-(5'-phosphoribosyl)acetamidine. ATP + 5'-Phosphoribosyl-N-formylglycinamide + L-Glutamine + H2O <=> ADP + Orthophosphate + 2-(Formamido)-N1-(5'-phosphoribosyl)acetamidine + L-Glutamate (R04463, EC 6.3.5.3). Catalysed by phosphoribosylformylglycinamidine synthase subunit PurS: purS (JN090_25475); phosphoribosylformylglycinamidine synthase subunit PurQ / glutaminase: purQ; phosphoribosylformylglycinamidine synthase subunit PurL: purL (JN090_25425).
- 5-Carboxyamino-1-(5-phospho-D-ribosyl)imidazole <=> 1-(5-Phospho-D-ribosyl)-5-amino-4-imidazolecarboxylate (R07405, EC 5.4.99.18). Catalysed by 5-(carboxyamino)imidazole ribonucleotide mutase: purE (JN090_07475).
- 1-(5'-Phosphoribosyl)-5-amino-4-imidazolecarboxamide <=> 1-(5'-Phosphoribosyl)-5-formamido-4-imidazolecarboxamide. 10-Formyltetrahydrofolate + 1-(5'-Phosphoribosyl)-5-amino-4-imidazolecarboxamide <=> Tetrahydrofolate + 1-(5'-Phosphoribosyl)-5-formamido-4-imidazolecarboxamide (R04560, EC 2.1.2.3). Catalysed by phosphoribosylaminoimidazolecarboxamide formyltransferase / IMP cyclohydrolase: purH.
- 5'-Phosphoribosylglycinamide <=> 5'-Phosphoribosyl-N-formylglycinamide. Formate + ATP + 5'-Phosphoribosylglycinamide <=> ADP + Orthophosphate + 5'-Phosphoribosyl-N-formylglycinamide (R06974, EC 6.3.1.21). Catalysed by phosphoribosylglycinamide formyltransferase 2: purT (JN090_02270), purT (JN090_22725).
- (2S,3S)-3-Hydroxy-2-methylbutanoyl-CoA <=> 2-Methylbut-2-enoyl-CoA. (2S,3S)-3-Hydroxy-2-methylbutanoyl-CoA <=> 2-Methylbut-2-enoyl-CoA + H2O (R04204, EC 4.2.1.17). Catalysed by enoyl-CoA hydratase: JN090_22740.
- Links Long-chain (3R)-3-hydroxyacyl-[acyl-carrier protein] and Long-chain trans-2-enoyl-[acyl-carrier protein]. Long-chain (3R)-3-hydroxyacyl-[acyl-carrier protein] <=> Long-chain trans-2-enoyl-[acyl-carrier protein] + H2O (R13260, EC 4.2.1.-). Catalysed by meromycolic acid (3R)-3-hydroxyacyl-[acyl-carrier protein] dehydratase HadA: hadA; meromycolic acid (3R)-3-hydroxyacyl-[acyl-carrier protein] dehydratase HadB: hadB.
- Links Very-long-chain (3R)-3-hydroxyacyl-[acyl-carrier protein] and Very-long-chain trans-2-enoyl-[acyl-carrier protein]. Very-long-chain (3R)-3-hydroxyacyl-[acyl-carrier protein] <=> Very-long-chain trans-2-enoyl-[acyl-carrier protein] + H2O (R13264, EC 4.2.1.-). Catalysed by meromycolic acid (3R)-3-hydroxyacyl-[acyl-carrier protein] dehydratase HadA: hadA; meromycolic acid (3R)-3-hydroxyacyl-[acyl-carrier protein] dehydratase HadB: hadB.
- Links Very-long-chain acyl-[acyl-carrier protein] and Very-long-chain trans-2-enoyl-[acyl-carrier protein]. Very-long-chain acyl-[acyl-carrier protein] + NAD+ <=> Very-long-chain trans-2-enoyl-[acyl-carrier protein] + NADH + H+ (R13265, EC 1.3.1.118). Catalysed by meromycolic acid enoyl-[acyl-carrier protein] reductase: fabI.
- Trehalose dimycolate <=> Mycolic acid. Trehalose dimycolate + H2O <=> Mycolic acid + Trehalose monomycolate (R13279). Catalysed by trehalose dimycolate hydrolase: JN090_05955.
- Sucrose <=> D-Fructose. Sucrose + H2O <=> D-Fructose + D-Glucose (R00801, EC 3.2.1.20). Catalysed by alpha-glucosidase: JN090_11790.
- alpha,alpha'-Trehalose 6-phosphate <=> alpha,alpha-Trehalose. alpha,alpha'-Trehalose 6-phosphate + H2O <=> alpha,alpha-Trehalose + Orthophosphate (R02778, EC 3.1.3.12). Catalysed by trehalose 6-phosphate phosphatase: otsB (JN090_26615).
- (S)-3-Methyl-2-oxopentanoic acid + Enzyme N6-(lipoyl)lysine <=> [Dihydrolipoyllysine-residue (2-methylpropanoyl)transferase] S-(2-methylbutanoyl)dihydrolipoyllysine + CO2 (R04225, EC 1.2.4.4). Catalysed by 2-oxoisovalerate dehydrogenase E1 component subunit alpha: pdhA (JN090_19895).
- Enzyme N6-(dihydrolipoyl)lysine + NAD+ <=> Enzyme N6-(lipoyl)lysine + NADH + H+ (R07618, EC 1.8.1.4). Catalysed by dihydrolipoyl dehydrogenase: lpdA.
- Long-chain acyl-[acyl-carrier protein] + NAD+ <=> Long-chain trans-2-enoyl-[acyl-carrier protein] + NADH + H+ (R13261, EC 1.3.1.118). Catalysed by meromycolic acid enoyl-[acyl-carrier protein] reductase: fabI.

The pathway described above: Biosynthesis of secondary metabolites - Mycolicibacterium austroafricanum
KEGG pathway maus01110

## Modules complete in this genome
- Valine/isoleucine biosynthesis, pyruvate => valine / 2-oxobutanoate => isoleucine (M00019)
- Shikimate pathway, phosphoenolpyruvate + erythrose-4P => chorismate (M00022)
- Histidine biosynthesis, PRPP => histidine (M00026)
- Glyoxylate cycle (M00012)
- C5 isoprenoid biosynthesis, non-mevalonate pathway (M00096)
- Leucine biosynthesis, 2-oxoisovalerate => 2-oxoisocaproate (M00432)
- dTDP-L-Rha biosynthesis, Glc-1P => dTDP-L-Rha (M00793)
- Ergothioneine biosynthesis, bacteria, histidine => ergothioneine (M01062)
- Ornithine-ammonia cycle (M00978)
